Pathway: Terpenoid backbone biosynthesis - Selenomonas sp. TAMA-11512
KEGG pathway selm00900
Organism: Selenomonas sp. TAMA-11512 (Prokaryotes > Bacteria > other Bacillota > Selenomonas)
The steps and any description are KEGG's general ones. This genome's genes are matched to them by orthology.
Only part of this genome's gene assignments is listed here.
Class: Metabolism > Metabolism of terpenoids and polyketides

Terpenoids, also known as isoprenoids, are a large class of natural products consisting of isoprene (C5) units. There are two biosynthetic pathways, the mevalonate pathway and the non-mevalonate pathway or the MEP/DOXP pathway, for the terpenoid building blocks: isopentenyl diphosphate (IPP) and dimethylallyl diphosphate (DMAPP). The action of prenyltransferases then generates higher-order building blocks: geranyl diphosphate (GPP), farsenyl diphosphate (FPP), and geranylgeranyl diphosphate (GGPP), which are the precursors of monoterpenoids (C10), sesquiterpenoids (C15), and diterpenoids (C20), respectively. Condensation of these building blocks gives rise to the precursors of sterols (C30) and carotenoids (C40). The MEP/DOXP pathway is absent in higher animals and fungi, but in green plants the MEP/DOXP and mevalonate pathways co-exist in separate cellular compartments. The MEP/DOXP pathway, operating in the plastids, is responsible for the formation of essential oil monoterpenes and linalyl acetate, some sesquiterpenes, diterpenes, and carotenoids and phytol. The mevalonate pathway, operating in the cytosol, gives rise to triterpenes, sterols, and most sesquiterpenes.

C5 isoprenoid biosynthesis, non-mevalonate pathway (module M00096, partly present):
(1) D-Glyceraldehyde 3-phosphate + Pyruvate <=> 1-Deoxy-D-xylulose 5-phosphate. Pyruvate + D-Glyceraldehyde 3-phosphate <=> 1-Deoxy-D-xylulose 5-phosphate + CO2 (R05636, EC 2.2.1.7). Catalysed by 1-deoxy-D-xylulose-5-phosphate synthase: dxs (TAMA11512_12670).
(2) 1-Deoxy-D-xylulose 5-phosphate => 2-C-Methyl-D-erythritol 4-phosphate. 2-C-Methyl-D-erythritol 4-phosphate + NADP+ <=> 1-Deoxy-D-xylulose 5-phosphate + NADPH + H+ (R05688, EC 1.1.1.267). Catalysed by 1-deoxy-D-xylulose-5-phosphate reductoisomerase: dxr (TAMA11512_06950).
(3) 2-C-Methyl-D-erythritol 4-phosphate => 4-(Cytidine 5'-diphospho)-2-C-methyl-D-erythritol. 2-C-Methyl-D-erythritol 4-phosphate + CTP <=> 4-(Cytidine 5'-diphospho)-2-C-methyl-D-erythritol + Diphosphate (R05633, EC 2.7.7.60). Catalysed by 2-C-methyl-D-erythritol 4-phosphate cytidylyltransferase: ispD (TAMA11512_17180).
(4) 4-(Cytidine 5'-diphospho)-2-C-methyl-D-erythritol => 2-Phospho-4-(cytidine 5'-diphospho)-2-C-methyl-D-erythritol. 4-(Cytidine 5'-diphospho)-2-C-methyl-D-erythritol + ATP <=> 2-Phospho-4-(cytidine 5'-diphospho)-2-C-methyl-D-erythritol + ADP (R05634, EC 2.7.1.148). Catalysed by 4-diphosphocytidyl-2-C-methyl-D-erythritol kinase: ispE (TAMA11512_14290).
(5) 2-Phospho-4-(cytidine 5'-diphospho)-2-C-methyl-D-erythritol => 2-C-Methyl-D-erythritol 2,4-cyclodiphosphate. 2-Phospho-4-(cytidine 5'-diphospho)-2-C-methyl-D-erythritol <=> 2-C-Methyl-D-erythritol 2,4-cyclodiphosphate + CMP (R05637, EC 4.6.1.12). Catalysed by 2-C-methyl-D-erythritol 2,4-cyclodiphosphate synthase: ispF (TAMA11512_17170).
(6) 2-C-Methyl-D-erythritol 2,4-cyclodiphosphate => 1-Hydroxy-2-methyl-2-butenyl 4-diphosphate. 2-C-Methyl-D-erythritol 2,4-cyclodiphosphate + 2 Reduced ferredoxin <=> 1-Hydroxy-2-methyl-2-butenyl 4-diphosphate + H2O + 2 Oxidized ferredoxin (R08689, EC 1.17.7.1). Catalysed by (E)-4-hydroxy-3-methylbut-2-enyl-diphosphate synthase: ispG (TAMA11512_06970). Alternatively: 1-Hydroxy-2-methyl-2-butenyl 4-diphosphate + H2O + Oxidized flavodoxin <=> 2-C-Methyl-D-erythritol 2,4-cyclodiphosphate + Reduced flavodoxin (R10859, EC 1.17.7.3). Catalysed by (E)-4-hydroxy-3-methylbut-2-enyl-diphosphate synthase: ispG.
(7) 1-Hydroxy-2-methyl-2-butenyl 4-diphosphate => Isopentenyl diphosphate. 1-Hydroxy-2-methyl-2-butenyl 4-diphosphate + 2 Reduced ferredoxin + 2 H+ <=> Isopentenyl diphosphate + 2 Oxidized ferredoxin + H2O (R05884, EC 1.17.7.4). Catalysed by 4-hydroxy-3-methylbut-2-en-1-yl diphosphate reductase: TAMA11512_11100.
(8) Isopentenyl diphosphate <=> Dimethylallyl diphosphate. Reaction R01123.

C10-C20 isoprenoid biosynthesis, bacteria (module M00364, partly present):
(1) Dimethylallyl diphosphate + Isopentenyl diphosphate => Geranyl diphosphate. Dimethylallyl diphosphate + Isopentenyl diphosphate <=> Diphosphate + Geranyl diphosphate (R01658, EC 2.5.1.1). Catalysed by geranylgeranyl diphosphate synthase, type II: TAMA11512_12660.
(2) Geranyl diphosphate + Isopentenyl diphosphate => trans,trans-Farnesyl diphosphate. Geranyl diphosphate + Isopentenyl diphosphate <=> Diphosphate + trans,trans-Farnesyl diphosphate (R02003, EC 2.5.1.10). Catalysed by geranylgeranyl diphosphate synthase, type II: TAMA11512_12660.
(3) trans,trans-Farnesyl diphosphate + Isopentenyl diphosphate => Geranylgeranyl diphosphate. trans,trans-Farnesyl diphosphate + Isopentenyl diphosphate <=> Diphosphate + Geranylgeranyl diphosphate (R02061, EC 2.5.1.29). Catalysed by geranylgeranyl diphosphate synthase, type II: TAMA11512_12660.

Further reactions:
  Acetyl-CoA <=> Acetoacetyl-CoA. 2 Acetyl-CoA <=> CoA + Acetoacetyl-CoA (R00238, EC 2.3.1.9). Catalysed by acetyl-CoA C-acetyltransferase: TAMA11512_15870.
  trans-Anhydromevalonate 5-phosphate => Isopentenyl phosphate. trans-Anhydromevalonate 5-phosphate <=> Isopentenyl phosphate + CO2 (R12895, EC 4.1.1.126). Catalysed by flavin prenyltransferase: TAMA11512_12160.
  1-Hydroxy-2-methyl-2-butenyl 4-diphosphate => Dimethylallyl diphosphate. Dimethylallyl diphosphate + 2 Oxidized ferredoxin + H2O <=> 1-Hydroxy-2-methyl-2-butenyl 4-diphosphate + 2 Reduced ferredoxin + 2 H+ (R08210, EC 1.17.7.4). Catalysed by 4-hydroxy-3-methylbut-2-en-1-yl diphosphate reductase: TAMA11512_11100.
  trans,trans-Farnesyl diphosphate => di-trans,poly-cis-Undecaprenyl diphosphate. trans,trans-Farnesyl diphosphate + 8 Isopentenyl diphosphate <=> di-trans,poly-cis-Undecaprenyl diphosphate + 8 Diphosphate (R06447, EC 2.5.1.31). Catalysed by undecaprenyl diphosphate synthase: uppS (TAMA11512_06930).
